acIB-AMD-7_SEED_model (joshamilton/Hamilton_acI_2017): Fatty acid elongation
Organism: an organism or community that the file does not name
6 reactions and 1 gene.
The model file names no subsystems; reactions are grouped by the subsystem or pathway that their identifiers have in BiGG, VMH, KEGG or MetaCyc, so a group may be only a fragment of its pathway.

- Lauroyl-CoA + Acetyl-CoA ⇌ CoA + 3-Oxotetradecanoyl-CoA in the cytosol_0. Lauroyl-CoA:acetyl-CoA C-acyltransferase (EC 2.3.1.16), encoded by acIB-AMD-7_CDS_1566.
- Hexanoyl-CoA + Acetyl-CoA ⇌ 3-Oxooctanoyl-CoA + CoA in the cytosol_0. Hexanoyl-CoA:acetyl-CoA C-acyltransferase (EC 2.3.1.16), encoded by acIB-AMD-7_CDS_1566.
- Myristoyl-CoA + Acetyl-CoA ⇌ 3-Oxopalmitoyl-CoA + CoA in the cytosol_0. myristoyl-CoA:acetylCoA C-myristoyltransferase (EC 2.3.1.16), encoded by acIB-AMD-7_CDS_1566.
- Butyryl-CoA + Acetyl-CoA ⇌ CoA + 3-Oxohexanoyl-CoA in the cytosol_0. Acetyl-CoA:acetyl-CoA C-acetyltransferase (EC 2.3.1.16), encoded by acIB-AMD-7_CDS_1566.
- Decanoyl-CoA + Acetyl-CoA ⇌ 3-Oxododecanoyl-CoA + CoA in the cytosol_0. Decanoyl-CoA:acetyl-CoA C-acyltransferase (EC 2.3.1.16), encoded by acIB-AMD-7_CDS_1566.
- Octanoyl-CoA + Acetyl-CoA ⇌ 3-Oxodecanoyl-CoA + CoA in the cytosol_0. Octanoyl-CoA:acetyl-CoA C-acyltransferase (EC 2.3.1.16), encoded by acIB-AMD-7_CDS_1566.